One subsystem of Human_S_4_DEF (opencobra/cobratoolbox), a genome-scale metabolic model of Homo sapiens: 12 reactions.

- H2O + Se-Adenosylselenohomocysteine → Adenosine + Selenohomocysteine in the cytosol. Se-Adenosylselenohomocysteine hydrolase (EC 3.3.1.1), no gene assigned.
- Selenohomocysteine + ser-L(c) → H2O + Selenocystathionine in the cytosol. Selanocystathionine beta-synthase (EC 4.2.1.22), no gene assigned.
- H2O + Selenocystathionine → 2-Oxobutanoate + Ammonium + Selenocysteine in the cytosol. Selanocystathionine g-lyase (EC 4.4.1.1), no gene assigned.
- Dithiothreitol + Selenocysteine → ala-L(c) + Oxidized dithiothreitol + H+ + Selenide in the cytosol. Selenocysteine lyase, no gene assigned.
- ATP + H2O + Selenide → AMP + Phosphate + Selenophosphate in the cytosol. Selenophosphate synthase (EC 2.7.9.3), no gene assigned.
- Pyridoxine 5'-phosphate + Selenocysteine → ala-L(c) + H+ + Pyridoxal 5'-phosphate + Selenide in the cytosol. Selenocysteine lyase, no gene assigned.
- Se-Adenosylselenohomocysteine [cytosol] ⇌ Se-Adenosylselenohomocysteine [nucleus]. Se-adenosyl-seleno-L-homocysteine nuclear transport, no gene assigned.
- ATP + H+ + Selenate → Adenylylselenate + Diphosphate in the cytosol. Selenate adenylyltransferase (EC 2.7.7.4), no gene assigned.
- Adenylylselenate + ATP → 3'-Phosphoadenylylselenate + ADP + H+ in the cytosol. Adenylyl-selenate kinase (EC 2.7.1.25), no gene assigned.
- ATP + H2O + Selenomethionine → Phosphate + Diphosphate + Se-Adenosylselenomethionine in the cytosol. Selenomethionine adenosyltransferase (EC 2.5.1.6), no gene assigned.
- Se-Adenosylselenomethionine [cytosol] ⇌ Se-Adenosylselenomethionine [nucleus]. Se-adenosyl-seleno-L-methionine nuclear transport, no gene assigned.
- DNA + Se-Adenosylselenomethionine → DNA 5-methylcytosine + H+ + Se-Adenosylselenohomocysteine in the nucleus. DNA (cytosine-5-)-methyltransferase, nucleus, no gene assigned.

Subsystem: Selenoamino acid metabolism